Limonene and pinene degradation in Exiguobacterium sibiricum (strain DSM 17290 / JCM 13490 / 255-15)
Subsystem of Path2Models BMID000000140514, a genome-scale metabolic model of Exiguobacterium sibiricum (strain DSM 17290 / JCM 13490 / 255-15). It holds 2 reactions and 5 genes.
The model assigns no subsystems; reactions are grouped by the KEGG pathway of their KEGG reaction, so a group may be only a fragment of its pathway. Arrows are two-way because the pipeline did not curate directions.

reaction | equation | compartment | EC | gene rule | PMID
Aldehyde:NAD+ oxidoreductase | H2O + perillyl aldehyde + NAD(+) <=> 2 H(+) + NADH(2-) + perillate | intracellular | 1.2.1.3 | EXIG_RS02205 or EXIG_RS02900 or EXIG_RS03205 or adh | -
2,6-Dimethyl-5-methylene-3-oxo-heptanoyl-CoA C-acetyltransferase | CoA + 2,6-Dimethyl-5-methylene-3-oxo-heptanoyl-CoA <=> propionyl-CoA(4-) + 3-Isopropylbut-3-enoyl-CoA | intracellular | 2.3.1.- | EXIG_RS08500 | -

Genes: EXIG_RS02205, EXIG_RS02900, EXIG_RS03205, adh, EXIG_RS08500